AGORA2 Escherichia coli O55 H7 str USDA 5905: Exchange/demand reaction
Organism: Escherichia coli O55 H7 str USDA 5905
571 reactions and 105 genes.

1. Demand for ATP, Cytosolic
   ATP + H2O => ADP + H+ + phosphate  (cytosol)

2. DNA replication
   => DNA replication  (cytosol)
   Genes: L241_RS26570 and L241_RS13045 and L241_RS09890 and L241_RS23930 and L241_RS26585 and L241_RS03015 and L241_RS28900 and L241_RS11835 and unknown gene and L241_RS06625 and (L241_RS15665 or L241_RS15660 or L241_RS19820 or L241_RS02560) and unknown genes and L241_RS26580 and L241_RS16530 and unknown genes and L241_RS28720 and L241_RS10930 and L241_RS28970 and L241_RS12390

3. Protein biosynthesis
   => Protein biosynthesis  (cytosol)
   Genes: L241_RS08555 and L241_RS28130 and L241_RS28040 and L241_RS00670 and L241_RS19460 and L241_RS08550 and L241_RS01750 and L241_RS28060 and L241_RS01455 and L241_RS06635 and unknown gene and L241_RS00685 and L241_RS08225 and L241_RS28100 and L241_RS12335 and L241_RS28035 and L241_RS16450 and L241_RS28065 and L241_RS28135 and (L241_RS28145 or L241_RS22900) and L241_RS28050 and L241_RS16685 and L241_RS25040 and L241_RS28115 and L241_RS28105 and L241_RS28080 and L241_RS28170 and L241_RS25965 and L241_RS26595 and L241_RS28055 and L241_RS28045 and L241_RS20975 and L241_RS11795 and L241_RS21390 and L241_RS28155 and L241_RS08005 and L241_RS19470 and L241_RS28125 and L241_RS27995 and L241_RS28725 and L241_RS16700 and L241_RS08330 and L241_RS17135 and L241_RS21395 and L241_RS28160 and L241_RS21405 and unknown gene and L241_RS19025 and L241_RS07445 and L241_RS09840 and L241_RS28070 and (L241_RS22905 or L241_RS12385) and (L241_RS18230 or L241_RS02140) and L241_RS28085 and L241_RS22215 and L241_RS08230 and L241_RS27805 and L241_RS21380 and L241_RS25230 and L241_RS13705 and unknown gene and L241_RS19455 and L241_RS28095 and L241_RS28150 and L241_RS21385 and L241_RS28110 and L241_RS01765 and L241_RS27990 and L241_RS16550 and L241_RS28075 and L241_RS28205 and L241_RS01755 and L241_RS28120 and L241_RS08000 and L241_RS25960 and L241_RS28090 and unknown gene

4. RNA transcription
   => RNA transcription  (cytosol)
   Genes: L241_RS11405 and L241_RS16690 and L241_RS26600 and unknown gene and L241_RS08310 and unknown gene and L241_RS14530 and L241_RS19445 and L241_RS28165 and L241_RS28780 and L241_RS28710 and unknown gene and L241_RS19450

Boundary reactions, cytosol, leaves the system: 4-Hydroxy-benzyl alcohol; 5-deoxyribose; 5-Methylthio-D-ribose; S-Adenosyl-4-methylthio-2-oxobutanoate; glycolaldehyde; Hydroquinone; Sodium; Biotin; 5-Deoxyadenosine; glycine betaine; KDO(2)-lipid IV(A) with laurate; [ThiS protein].

Boundary reactions, cytosol, both ways: 4,5-dihydroxy-2,3-pentanedione; Produced biomass; Peptidoglycan polymer (n-1 subunits); 5,6-Dimethylbenzimidazole; Sulfur; Thiocarboxy-[ThiS protein].

Boundary reactions, extracellular space, both ways: 1,5-Diaminopentane; 1-hydroxy S-ibuprofen; 1-hydroxy S-ibuprofen-glucuronide; 1-OH-midazolam-glucuronide; 1-OH-midazolam; 2-Dehydro-3-deoxy-D-gluconate; 2-Demethylmenaquinone 8; 2-hydroxy-atorvastatin-acid / ortho-hydroxy-atorvastatin acid; 2-hydroxy-atorvastatin-acyl-glucuronide; 2-hydroxy-atorvastatin-lactone / ortho-hydroxy-atorvastatin lactone; 2-hydroxy-atorvastatin-lactone-glucuronide; 2-hydroxy-S-ibuprofen; 2-hydroxy S-ibuprofen-glucuronide; 2-Oxobutanoate; 2-Hydroxycarbamazepine; 2-Hydroxy Carbamazepine Glucuronide; 2-Hydroxymetronidazole; 2-Hydroxymetronidazole Glucuronide; L-dopa; 3-hydroxy S-ibuprofen; 3-hydroxy S-ibuprofen-glucuronide; 3-methoxy-acetaminophen; 3-Hydroxycarbamazepine; 3-Hydroxy Carbamazepine Glucuronide; 3-Hydroxydesloratadine; 3-Hydroxydesloratadine Glucuronide; 3-Hydroxy N-Desethylamiodarone (3-Hydroxy_MDEA) (M8); 3-Hydroxy N-Desethylamiodarone Glucuronide (3-Hydroxy_MDEA_Glc) (M15); 3-Hydroxymorphinan; 3-Hydroxymorphinan O-Glucuronide; 4-Aminobutanoate; 4-Aminobenzoate; 4-Dehydroxytempol; 4-Dehydroxytempol 1-O-Glucuronide; 4-OH-midazolam-glucuronide; 4-Hydroxydiclofenac; 4-Hydroxydiclofenac Glucuronide; 4-Hydroxybenzyl Ketoprofen; 4-Hydroxybenzyl Ketoprofen Glucuronide; 4-Hydroxy Levamisole (M1); 4-Hydroxy Levamisole Glucuronide; 4-Hydroxymethamphetamine; 4-Hydroxymethamphetamine Glucuronide; 4-Hydroxypropanolol; 4-Hydroxypropranolol Glucuronide; 4-Hydroxytriazolam; 4-Hydroxy Triazolam Glucuronide; 4-Hydroxyvoriconazole; 4-Hydroxyvoriconazole Glucuronide; 4-OH-midazolam; 5-Aminosalicylic Acid (Mesalamine); 5-Fluorouracil; 5-Methyltetrahydrofolate; 5-Hydroxy-Sulfapyridine; 5-Hydroxy-Sulfapyridine-O-Glucuronide; 5-hydroxy-fluvastatin; 5-hydroxy-fluvastatin-glucuronide; 6-beta-OH-gliclazide; 6-beta-OH-gliclazide-glucuronide; 6-hydroxy-fluvastatin; 6-hydroxy-fluvastatin-glucuronide; 7-Aminoclonazepam; 7-beta-OH-gliclazide; 7-beta-OH-gliclazide-glucuronide; 7-Dehydrochenodeoxycholate; 3alpha,12alpha-Dihydroxy-7-oxo-5beta-cholanate; 7-hydroxy-Efavirenz; 7-hydroxy-Efavirenz Glucuronide; 8,14-Dihydroxyefavirenz; 8,14-Dihydroxyefavirenz Glucuronide; 8-hydroxy-Efavirenz; 8-hydroxy-Efavirenz Glucuronide; chenodeoxycholate; L-cysteate(1-); N-Hydroxylated Phenacetin; N-Hydroxylated Phenacetin Glucuronide; R-6-Hydroxywarfarin; R-6-Hydroxywarfarin Glucuronate; R-7-Hydroxywarfarin; R-7-Hydroxy Warfarin Glucuronate; R-8-Hydroxywarfarin; R-8-Hydroxywarfarin Glucuronate; S-4-Hydroxywarfarin; S-4-Hydroxywarfarin Glucuronate; S-6-Hydroxywarfarin; S-6-Hydroxywarfarin Glucuronate; Acetate; N-Acetyl-5-Aminosalicylic Acid; Acetyl 4-Aminobenzoylglycine; Acetyl 4-Aminobenzoylglycine Glucuronide; Acetaldehyde; N-acetyl-D-glucosamine; N-Acetylisoniazid; acetaminophen/ paracetamol; Acetaminophen Glucuronide; Acetaminophen glucuronide; Adenosine; Adenosylcobalamin; 2-Oxoglutarate; D-alanine; L-alanine; L-alanyl-L-aspartate; L-alanyl-L-glutamine; L-alanyl-L-glutamate; L-alanylglycine; L-alanyl-L-histidine; L-alanyl-L-leucine; L-alanyl-L-threonine; Allantoin; 4-Hydroxyalprazolam; 4-Hydroxyalprazolam Glucuronide; Alpha-Hydroxyalprazolam; Alpha-Hydroxyalprazolam Glucuronide; Desmethylalfentanil (AM14); Desmethylalfentanil Glucuronide (AM14 Glucuronide); AM1c (cyclosporine); AM1c-glucuronide (cyclosporine); N-(4-Hydroxyphenyl)Propanamide (AM5); N-(4-Hydroxyphenyl)Propanamide Glucuronide (AM5 Glucuronide); Desmethylnoralfentanil (AM6); Desmethylnoralfentanil Glucuronide (AM6 Glucuronide); Amiodarone; Carboxylamiodarone (M12); Carboxylamiodarone Glucuronide (M19); Amiodarone Glucuronide (M16); 4-Aminobenzoylglycine; 4-Aminobenzoylglycine Glucuronide; Oxidation Product Of M3 M6; Amantadine M6 Glucuronide; 7-Amino Nitrozepam; L-arabinose; Arbutin; L-arginine; L-asparagine; arsenite; arsenate; L-aspartate; atorvastatin-acid; atorvastatin-acyl-glucuronide / G2; atorvastatin-ether-glucuronide -G1; atorvastatin-lactone; atorvastatin-lactone-ether-glucuronide / G3; (Bis-(P-Hydroxyphenyl)-Pyridyl-2-Methane; Bis-(P-Hydroxy-Phenyl)-Pyridyl-2-Methane Glucuronide; BILR 355; BILR M10; BILR M12; BILR M14; BILR M15; BILR M16.

Boundary reactions, extracellular space, both ways: BILR M7; Bosentan; Bosentan Glucuronide; Biotin; butanesulfonate; benzoate; Benzoic Acid Glucuronide; Benzamide; calcium(2+); S-carboxy ibuprofen; S-carboxy ibuprofen glucuronide; Cob(I)alamin; Cob(II)alamin; Carbamazepine; Carbamazepine Glucuronide; Cadmium; CD6168; CD6168 Glucuronide; L-cysteinylglycine; Chloramphenicol; Chloramphenicol 3-Glucuronide; Choline; Cholate; Citrate; Chloride; Celecoxib; Carboxycelecoxib; Carboxycelecoxib Glucuronide; Celecoxib Glucuronide; Clopidogrel Carboxylic Acid; Clopidogrel Acyl-Beta-D-Glucuronide; Carbon dioxide; Co2+; L-Carnitine; cerivastatin-M1; cerivastatin-M23; cytosine; crotonobetaine; Cu2+; cerivastatin-M1-glucuronide; cerivastatin-M23-glucuronide; Cyanate; Cytidine; Clonazepam; Deaminated Amiodarone (M5); Deaminated Amiodarone Glucuronide (M14); 2-deoxyadenosine; Diclofenac; Diclofenac Acyl Glucuronide; Deoxycytidine; Di-N-Desethylamiodarone (DDEA); Di-N-Desethylamiodarone Glucuronide Conjugate (DDEA_Glc); Desmethylastemizole; Desmethylastemozole Glucuronide; Gemcitabine; 2,2-Difluorodeoxyuridine; Deoxyguanosine; 2,3-dihydroxicinnamic acid; 3-(2,3-Dihydroxyphenyl)propanoate; Digoxin; Digoxin 16-Glucuronide; Deoxyinosine; Deleobuvir; Deleobuvir Glucuronide; Dimethylamine; Dimethyl sulfide; Dimethyl sulfoxide; 5-O-Desmethyl Donepezil; 6-O-Desmethyldonepezil; Donepezil Metabolite M11; Donepezil Metabolite M12; Donepezil Metabolite M13; Donepezil Metabolite M14; Donepezil Metabolite M9; Etravarine Dihydroxylated (M4, M5, M6); Etravarine Dihydroxylated Glucuronide; Dihydroxyvoriconazole; Dihydroxyvoriconazole Glucuronide; Dopamine; 2-deoxy-D-ribose; Deoxyuridine; Dextrorphan; Dextrorphan O-Glucuronide; Efavirenz; Efavirenz Glucuronide; Eltrombopag; Eltrombopag Glucuronide (M2); Eltrombopag M3 (Glucuronide Conjugate); Eltrombopag M4 (Glucuronide Conjugate); Estradiol c; 17beta-estradiol 3-glucosiduronic acid; Estriol c; 16-Glucuronide-estriol; Estrone cytosol; estrone 3-glucosiduronic acid; Ethanolamine; ethanesulfonate; Ethanol; Ezetimibe; Ezetimibe Glucuronide; formaldehyde; 5-Fluorocytosine; Fe2+; Fe3+; Ferrichrome; Folate; Formate; D-Fructose; D-Fructuronate; L-Fucose 1-phosphate; Fumarate; fluvastatin; fluvstatin-glucuronide; des-isopropyl-dihydro-fluvastatin-tetranor; des-isopropyl-dihydro-fluvastatin-tetranor-glucuronide; D-Glucose 6-phosphate; D-Galactose; D-Galactarate; D-Galactonate; galactitol; D-Galacturonate; D-Glucosamine; gamma-butyrobetaine; glucuronide-conjugate of 3-methoxy-acetaminophen; D-glucose; D-gluconate; D-glucarate(2-); D-glucuronate; L-glutamine; Galantamine; Galantamine Glucuronide; L-glutamate; Glycine; Glycyl-L-asparagine; Glycyl-L-aspartate; glycine betaine; Glycerol; Glycerol 3-phosphate; glycolate; Gly-Cys; Glycyl-L-glutamine; Glycyl-L-glutamate; Glycylleucine; Glycyl-L-methionine; Glycylphenylalanine; Glycylproline; Glycyl-L-tyrosine; Gemfibrozil; Gemfibrozil 1-O-Beta-Glucuronide; Gemfibrozil M1 (4-Ring Hydroxylated Metabolite).

Boundary reactions, extracellular space, both ways: Gemfibrozil M2 (Benzyl Alcohol Metabolite); Gemfibrozil M3 (Benzoic Acid Metabolite); M3 Glucuronide; M2 Glucuronide; M1 Glucuronide; Guanosine; glucuronide-thiomethyl-acetaminophen conjugate; proton; Hydrogen; Water; Hexadecanoate (n-C16:0); hexanesulfonate; Hg2+; L-histidine; Hesperetin; Hesperetin 3,7-Diglucuronide; Hesperetin 3-O-Glucuronide (Aglycone Of Hesperidin); Hesperetin 3-O-Sulfate; Hesperetin 3-O-Glucuronide 7-Sulfate; Hesperetin 7-O-Glucuronide (Aglycone Of Hesperidin); Hesperetin 7-O-Sulfate; Hesperetin 7-O-Glucuronide 3-Sulfate; Hypoxanthine; ibuprofen-S; ibuprofen acyl glucuronide; L-Idonate; L-isoleucine; Indomethacin; Indomethacin Glucuronide; indole-3-acetate; Indole; Inosine; Indinavir; Indanyl Glucuronide M1; Isethionic acid; Isoniazid; Isosorbide 5-Mononitrate; Isosorbide 5-Mononitrate 2-Beta-D-Glucuronide; potassium; Ketoprofen (2-(3-Benzoylphenyl)Propionic Acid); Ketoprofen Glucuronide; D-lactate; L-lactate; Lactulose; Lactose; L-leucine; Losartan-E3174/ losartan-M6; Losartan; Losartan-N1-glucuronide; Losartan-M4 (glucuronide derivative); Losartan-N2-glucuronide / Losartan-M7; L-lysine; L-malate; Maltose; Maltohexaose; maltotriose; D-Mannose; D-Mannose 6-phosphate; mannotriose (beta-1,4); Midazolam; Midazolam Glucuronide; Midazolam-Glucuronide; Melibiose; methanol; D-Methionine; L-methionine; L-methionyl-L-alanine; L-methionine-R-sulfoxide; L-Methionine Sulfoxide; magnesium; Misonidazole; Misonidazole Glucuronide; Mn2+; D-Mannitol; 3-(n-Morpholino)Propanesulfonic Acid; Menaquinone 7; Menaquinone 8; Morphine; Morphine 3-Glucuronide; Morphine 6-Glucuronide; methanesulfonate; Metronidazole; Metronidazole Beta-D-Glucuronide; Sodium; Nicotinate; Nicotinamide; Nitrosochloramphenicol; Ammonium; NMN; Nitrite; Nitrate; Nisoldipine (M5); Nisoldipine (M5) Glucuronide; Norverapamil; Norverapamil Glucuronide; Nitrazepam, Benzalin, Neozepam; O2; octadecanoate (n-C18:0); O-Desmethylepigalantamine; O-Desmethylepigalantamine Glucuronide; O-Desmethylgalantamine; O-Desmethylgalantamine Glucuronide; Etravarine Monohydroxylated (M1, M2, M3); Etravarine Monohydroxylated Glucuronide (M7); P-Hydroxyphenobarbital; Phenobarbital O-Glucuronide; Ornithine; phenylacetate; Lead; p-Cresol; L-phenylalanine; Protoheme; p-hydroxyphenylpropionic acid; 3-(3-Hydroxyphenyl)Propionate Glucuronide; Phenacetin Glucuronide; hydrogenphosphate; Pimelate; (R)-Pantothenate; Propionate; Diphosphate; Phenylpropanoate; L-proline; Probenecid; Probenecid Acyl Beta-D-Glucuronide; Prontosil; Prontosil Glucuronide; Propranolol; Propranolol Glucuronide; Paroxetine Mi; Paroxetine Mii; Paroxetine Mii Glucuronide; Paroxetine Mi Glucuronide; Putrescine; pitavastatin; pitavastatin-glucuronide; pravastatin; pravastatin glucuronide; Pyridoxamine; Pyridoxal; Pyridoxine; Ubiquinone-8; R406; Lactam N-Glucuronide Of R406; R529; Glucuronide R529; R788 (Fostamatinib); Regorafenib; regorafenib-N-ß-glucuronide; Repaglinide; Repaglinide Acyl-Beta-D-Glucuronide.

Boundary reactions, extracellular space, both ways: D-ribose; Riboflavin; SKF 104557 (N-Despropyl Ropinirole); SKF 104557 Carbamyl Glucuronide; SKF 96990; SKF 96990 Glucuronide; Hydroxy Ropinirole; SKF 89124 Glucuronide; rosuvastatin; rosuvastatin-glucuronide; Salicin; Sb-611855 (Intermediate Of M3); Sb_Y (Intermediate Of M4); D-glucitol; SCH 488128; SCH 57871; SCH 57871 Glucuronide; selenate; selenite; D-serine; L-serine; Nw 1689 (N-Dealkylated Safinamide); Nw 1689 Acyl Glucuronide; Sulfathiazole; Sulfathiazole Glucuronide; Siroheme; simvastatin-acyl-glucuronide; 2-Sulfamoylacetylphenol; 2-Sulfamoylacetylphenol Glucuronide; simvastatin dihydroxy acid form; SN-38; SN38 glucuronide; sulfate; Spermidine; Sulfinpyrazone; Sulfinpyrazone Glucuronide; Sulfinpyrazone Sulfone; Sulfinpyrazone Sulfone Glucuronide; Sitagliptin; Sitagliptin M3 (Ether Glucuronide Conjugate Of A Hydroxylated Derivative); Sitagliptin M4 (N-Carbomyl Glucuronide Conjugate); Succinate; Sucrose; sulfoacetate; D-Tagaturonate; N-(2-Methyl-3-Chlorophenyl)-Anthranilic Acid; Taurine; Troglitazone; Troglitazone Glucuronide; 5,6,7,8-Tetrahydrofolate; Thiamin; L-threonine; thiomethyl-sulphoxide-conjugate-acetaminophen; Thymidine; Tolfenamic Acid; Tolfenamic Acid 1A; Tolfenamic Acid 1B; Tolfenamic Acid 1X; Tolfenamic Acid 2; Tolfenamic Acid 2A; Tolfenamic Acid 3; Tolfenamic Acid 4; N-(2-Hydroxymethyl-3-Chlorophenyl)-Anthranilic Acid; N-(2-Hydroxymethyl-3-Chloro-4-Hydroxyphenyl)-Anthranilic Acid; N-(2-Formyl-3-Chlorophenyl) Anthranilic Acid; N-(2-Methyl-3- Chloro-4-Hydroxyphenyl)-Anthranilic Acid; Tolfenamic Acid M4A; N-(2-Methyl-3-Chloro-5-Hydroxyphenyl)-Anthranilic Acid; Tolfenamic Acid M5A; Tolfenamic Acid M5B; N-(2-Carboxy-3-Chlorophenyl)-Anthranilic Acid; N-(2-Methyl-3-Chloro-4-Metoxyphenyl)-Anthranilic Acid; Telmisartan; Telmisartan Glucuronide; trimethylamine; thiomethyl-conjugate-acetaminophen; Trimethylamine N-oxide; Tolcapone; Tolcapone N-Acetyl Amino Metabolite; Tolcapone N-Acetyl Amino Glucuronide; Tolcapone Amine Derivative; Tolcapone Amine Glucuronide; Tolcapone 3-Beta-D-Glucuronide; Tempol 1-O-Glucuronide And 4-O-Glucoside; Tempol 4-O-Glucoside; Tempol 4-O-Glucuronide; Tempol Hydroxylamine; Trehalose; L-tryptophan; thiomethyl-sulphoxide-acetaminophen-glucuronide; thiosulfate(2-); tetradecanoate (n-C14:0); L-tyrosine; uracil; Uridine; L-valine; Xanthine; aldehydo-D-xylose; Zinc.